Merdicola_sp001915925_corn_gapFilled_adapted (ParkinsonLab/Chicken_microbiome): 8-amino-7-oxononanoate biosynthesis IV
Organism: an organism or community that the file does not name
26 reactions and 2 genes.

- H+ + NADH + But-2-enoyl-[acyl-carrier protein] → NAD + Butyryl-ACP in the cytosol. Butyryl-[acyl-carrier protein]:malonyl-CoA C-acyltransferase(decarboxylating, oxoacyl- and enoyl-reducing) (EC 1.3.1.9), encoded by k141_553_3941_4840 or k141_900_639_1403.
- H+ + NADH + (2E)-Dodecenoyl-[acp] → NAD + Dodecanoyl-ACP in the cytosol. Dodecanoyl-[acyl-carrier protein]:malonyl-CoA C-acyltransferase(decarboxylating, oxoacyl- and enoyl-reducing) (EC 1.3.1.9), encoded by k141_553_3941_4840 or k141_900_639_1403.
- D-3-Hydroxyhexanoyl-[acp] ⇌ H2O + (2E)-Hexenoyl-[acp] in the cytosol. (3R)-3-Hydroxybutanoyl-[acyl-carrier-protein] hydro-lyase (EC 2.3.1.85, 2.3.1.86), encoded by k141_553_3941_4840.
- H+ + NADH + (2E)-Hexenoyl-[acp] → NAD + Hexanoyl-ACP in the cytosol. Hexanoyl-[acyl-carrier protein]:malonyl-CoA C-acyltransferase(decarboxylating, oxoacyl- and enoyl-reducing) (EC 1.3.1.9), encoded by k141_553_3941_4840 or k141_900_639_1403.
- R-3-hydroxypalmitoyl-acyl-carrierprotein- ⇌ H2O + (2E)-Hexadecenoyl-[acp] in the cytosol. (3R)-3-Hydroxypalmitoyl-[acyl-carrier-protein] hydro-lyase (EC 2.3.1.85, 2.3.1.86), encoded by k141_553_3941_4840.
- H+ + NADH + (2E)-Hexadecenoyl-[acp] → NAD + hexadecanoyl-acp in the cytosol. Hexadecanoyl-[acyl-carrier protein]:malonyl-CoA C-acyltransferase(decarboxylating, oxoacyl- and enoyl-reducing) (EC 1.3.1.9), encoded by k141_553_3941_4840 or k141_900_639_1403.
- H+ + NADH + (2E)-Hexadecenoyl-[acp] → NAD + Palmitoyl-ACP in the cytosol. trans hexadecenoyl-[acp] reductase (EC 1.3.1.9), encoded by k141_900_639_1403.
- (R)-3-Hydroxyoctanoyl-[acyl-carrier protein] → H2O + (2E)-Octenoyl-[acp] in the cytosol. (3R)-3-Hydroxybutanoyl-[acyl-carrier-protein] hydro-lyase (EC 2.3.1.85, 2.3.1.86), encoded by k141_553_3941_4840.
- H+ + NADH + (2E)-Octenoyl-[acp] → NAD + Octanoyl-ACP in the cytosol. Octanoyl-[acyl-carrier protein]:malonyl-CoA C-acyltransferase(decarboxylating, oxoacyl- and enoyl-reducing) (EC 1.3.1.9), encoded by k141_553_3941_4840 or k141_900_639_1403.
- HMA ⇌ H2O + (2E)-Tetradecenoyl-[acp] in the cytosol. (3R)-3-Hydroxypalmitoyl-[acyl-carrier-protein] hydro-lyase (EC 2.3.1.85, 2.3.1.86), encoded by k141_553_3941_4840.
- H+ + NADH + (2E)-Tetradecenoyl-[acp] → NAD + Myristoyl-ACP in the cytosol. Tetradecanoyl-[acyl-carrier protein]:malonyl-CoA C-acyltransferase(decarboxylating, oxoacyl- and enoyl-reducing) (EC 1.3.1.9), encoded by k141_553_3941_4840 or k141_900_639_1403.
- NADP + R-3-hydroxypalmitoyl-acyl-carrierprotein- ⇌ H+ + NADPH + 3-oxohexadecanoyl-acp in the cytosol. (3R)-3-Hydroxypalmitoyl-[acyl-carrier-protein]:NADP+ oxidoreductase (EC 2.3.1.85, 2.3.1.86), encoded by k141_553_3941_4840.
- NADP + D-3-Hydroxyhexanoyl-[acp] ⇌ H+ + NADPH + 3-Oxohexanoyl-[acp] in the cytosol. (3R)-3-Hydroxyhexanoyl-[acyl-carrier-protein]:NADP+ oxidoreductase (EC 2.3.1.85, 2.3.1.86), encoded by k141_553_3941_4840.
- H+ + NADPH + 3-oxodecanoyl-acp → NADP + (R)-3-Hydroxydecanoyl-[acyl-carrier protein] in the cytosol. (3R)-3-Hydroxydecanoyl-[acyl-carrier-protein]:NADP+ oxidoreductase (EC 2.3.1.85, 2.3.1.86), encoded by k141_553_3941_4840.
- (R)-3-Hydroxydecanoyl-[acyl-carrier protein] ⇌ H2O + (2E)-Decenoyl-[acp] in the cytosol. (3R)-3-Hydroxybutanoyl-[acyl-carrier-protein] hydro-lyase (EC 2.3.1.85, 2.3.1.86), encoded by k141_553_3941_4840.
- H+ + NADH + (2E)-Decenoyl-[acp] → NAD + Decanoyl-ACP in the cytosol. Decanoyl-[acyl-carrier protein]:malonyl-CoA C-acyltransferase(decarboxylating, oxoacyl- and enoyl-reducing) (EC 1.3.1.9), encoded by k141_553_3941_4840 or k141_900_639_1403.
- NADP + (R)-3-Hydroxybutanoyl-[acyl-carrier protein] ⇌ H+ + NADPH + Acetoacetyl-ACP in the cytosol. (3R)-3-Hydroxybutanoyl-[acyl-carrier protein]:NADP+ oxidoreductase (EC 2.3.1.85, 2.3.1.86), encoded by k141_553_3941_4840.
- NADP + D-3-Hydroxydodecanoyl-[acp] ⇌ H+ + NADPH + 3-oxododecanoyl-acp in the cytosol. (3R)-3-Hydroxydodecanoyl-[acyl-carrier-protein]:NADP+ oxidoreductase (EC 2.3.1.85, 2.3.1.86), encoded by k141_553_3941_4840.
- NADP + (R)-3-Hydroxyoctanoyl-[acyl-carrier protein] ⇌ H+ + NADPH + 3-oxooctanoyl-acp in the cytosol. (3R)-3-Hydroxyoctanoyl-[acyl-carrier-protein]:NADP+ oxidoreductase (EC 2.3.1.85, 2.3.1.86), encoded by k141_553_3941_4840.
- NADP + HMA ⇌ H+ + NADPH + 3-oxotetradecanoyl-acp in the cytosol. (3R)-3-Hydroxytetradecanoyl-[acyl-carrier-protein]:NADP+ oxidoreductase (EC 2.3.1.85, 2.3.1.86), encoded by k141_553_3941_4840.
- H+ + NADH + trans-2,3-Dehydroacyl-[acyl-carrier protein] → NAD + Acyl-[acyl-carrier protein] in the cytosol. acyl-[acyl-carrier-protein]:NAD+ oxidoreductase (EC 1.3.1.9), encoded by k141_900_639_1403.
- H+ + NADH + (2E)-Octadecenoyl-[acp] → NAD + Stearoyl-[acyl-carrier protein] in the cytosol. rxn07579 (EC 1.3.1.9), encoded by k141_900_639_1403.
- H+ + NADH + trans-3-cis-5-dodecenoyl-[acyl-carrier protein] ⇌ NAD + cis-dodec-5-enoyl-[acyl-carrier protein] in the cytosol. enoyl-[acyl-carrier-protein] reductase (NADH) (n-C12:1) (EC 1.3.1.9), encoded by k141_900_639_1403.
- H+ + NADH + trans-3-cis-7-myristoleoyl-[acyl-carrier protein] ⇌ NAD + Tetradecenoyl-ACP in the cytosol. enoyl-[acyl-carrier-protein] reductase (NADH) (n-C14:1) (EC 1.3.1.9), encoded by k141_900_639_1403.
- H+ + NADH + trans-3-cis-9-palmitoleoyl-[acyl-carrier protein] ⇌ NAD + Hexadecenoyl-ACP in the cytosol. enoyl-[acyl-carrier-protein] reductase (NADH) (n-C16:1) (EC 1.3.1.9), encoded by k141_900_639_1403.
- H+ + NADH + trans-3-cis-11-vacceoyl-[acyl-carrier protein] ⇌ NAD + Octadecenoyl-ACP in the cytosol. enoyl-[acyl-carrier-protein] reductase (NADH) (n-C18:1) (EC 1.3.1.9), encoded by k141_900_639_1403.

Genes: k141_553_3941_4840, k141_900_639_1403